# Citrate cycle (TCA cycle) - Burkholderia mallei SAVP1
KEGG pathway bmv00020
Organism: Burkholderia mallei SAVP1 (Prokaryotes > Bacteria > Betaproteobacteria > Burkholderia)
The steps and any description are KEGG's general ones. This genome's genes are matched to them by orthology.
Class: Metabolism > Carbohydrate metabolism

[Citrate cycle (TCA cycle, Krebs cycle) (module M00009, complete in this genome)]
Step 1: Acetyl-CoA + Oxaloacetate <=> Citrate. Citrate + CoA <=> Acetyl-CoA + H2O + Oxaloacetate (R00351, EC 2.3.3.1). Catalysed by citrate synthase: gltA (BMASAVP1_1626), BMASAVP1_A0555.
Step 2: Citrate <=> Isocitrate. Citrate <=> cis-Aconitate + H2O (R01325, EC 4.2.1.3). Catalysed by aconitate hydratase: acnA (BMASAVP1_1615). Then: Isocitrate <=> cis-Aconitate + H2O (R01900, EC 4.2.1.3). Catalysed by aconitate hydratase: acnA. Alternatively: Citrate <=> Isocitrate (R01324, EC 4.2.1.3). Catalysed by aconitate hydratase: acnA.
Step 3: Isocitrate => 2-Oxoglutarate. Isocitrate + NADP+ <=> Oxalosuccinate + NADPH + H+ (R01899, EC 1.1.1.42). Catalysed by isocitrate dehydrogenase: icd (BMASAVP1_A0683). Then: Oxalosuccinate <=> 2-Oxoglutarate + CO2 (R00268, EC 1.1.1.42). Catalysed by isocitrate dehydrogenase: icd. Alternatively: Isocitrate + NADP+ <=> 2-Oxoglutarate + CO2 + NADPH + H+ (R00267, EC 1.1.1.42). Catalysed by isocitrate dehydrogenase: icd.
Step 4: 2-Oxoglutarate + Enzyme N6-(lipoyl)lysine => [Dihydrolipoyllysine-residue succinyltransferase] S-succinyldihydrolipoyllysine. 2-Oxoglutarate + Thiamin diphosphate <=> 3-Carboxy-1-hydroxypropyl-ThPP + CO2 (R00621, EC 1.2.4.2). Catalysed by 2-oxoglutarate dehydrogenase E1 component: sucA (BMASAVP1_A1498). Then: 3-Carboxy-1-hydroxypropyl-ThPP + Enzyme N6-(lipoyl)lysine <=> [Dihydrolipoyllysine-residue succinyltransferase] S-succinyldihydrolipoyllysine + Thiamin diphosphate (R03316, EC 1.2.4.2). Catalysed by 2-oxoglutarate dehydrogenase E1 component: sucA. Alternatively: 2-Oxoglutarate + Enzyme N6-(lipoyl)lysine <=> [Dihydrolipoyllysine-residue succinyltransferase] S-succinyldihydrolipoyllysine + CO2 (R01700, EC 1.2.4.2). Catalysed by 2-oxoglutarate dehydrogenase E1 component: sucA.
Step 5: [Dihydrolipoyllysine-residue succinyltransferase] S-succinyldihydrolipoyllysine <=> Succinyl-CoA + Enzyme N6-(dihydrolipoyl)lysine. Succinyl-CoA + Enzyme N6-(dihydrolipoyl)lysine <=> CoA + [Dihydrolipoyllysine-residue succinyltransferase] S-succinyldihydrolipoyllysine (R02570, EC 2.3.1.61). Catalysed by 2-oxoglutarate dehydrogenase E2 component (dihydrolipoamide succinyltransferase): sucB (BMASAVP1_A1497).
Step 6: Enzyme N6-(dihydrolipoyl)lysine <=> Enzyme N6-(lipoyl)lysine. Enzyme N6-(dihydrolipoyl)lysine + NAD+ <=> Enzyme N6-(lipoyl)lysine + NADH + H+ (R07618, EC 1.8.1.4). Catalysed by dihydrolipoyl dehydrogenase: lpdA (BMASAVP1_A2228), BMASAVP1_1033, BMASAVP1_A1496.
Step 7: Succinyl-CoA <=> Succinate. ATP + Succinate + CoA <=> ADP + Orthophosphate + Succinyl-CoA (R00405, EC 6.2.1.5). Catalysed by succinyl-CoA synthetase alpha subunit: sucD (BMASAVP1_A2676); succinyl-CoA synthetase beta subunit: sucC (BMASAVP1_A2675). Alternatively: Succinyl-CoA + Acetate <=> Acetyl-CoA + Succinate (R10343, EC 2.8.3.18). Catalysed by succinyl-CoA:acetate CoA-transferase: BMASAVP1_0753.
Step 8: Succinate <=> Fumarate. Quinone + Succinate <=> Hydroquinone + Fumarate (R02164, EC 1.3.5.1). Catalysed by succinate dehydrogenase flavoprotein subunit: sdhA (BMASAVP1_1623); succinate dehydrogenase iron-sulfur subunit: sdhB (BMASAVP1_1624), sdhB-2 (BMASAVP1_1019); succinate dehydrogenase cytochrome b subunit: sdhC (BMASAVP1_1621); succinate dehydrogenase membrane anchor subunit: sdhD (BMASAVP1_1622).
Step 9: Fumarate <=> (S)-Malate. (S)-Malate <=> Fumarate + H2O (R01082, EC 4.2.1.2). Catalysed by fumarate hydratase, class I: BMASAVP1_0793; fumarate hydratase, class II: fumC (BMASAVP1_A2515).
Step 10: (S)-Malate <=> Oxaloacetate. (S)-Malate + NAD+ <=> Oxaloacetate + NADH + H+ (R00342, EC 1.1.1.37). Catalysed by malate dehydrogenase: mdh (BMASAVP1_1619).

[Pyruvate oxidation, pyruvate => acetyl-CoA (module M00307, complete in this genome)]
Step 1: Pyruvate + Thiamin diphosphate => 2-(alpha-Hydroxyethyl)thiamine diphosphate. Pyruvate + Thiamin diphosphate <=> 2-(alpha-Hydroxyethyl)thiamine diphosphate + CO2 (R00014, EC 1.2.4.1). Catalysed by pyruvate dehydrogenase E1 component: BMASAVP1_1634, aceE (BMASAVP1_A2230).
Step 2: 2-(alpha-Hydroxyethyl)thiamine diphosphate + Enzyme N6-(lipoyl)lysine <=> [Dihydrolipoyllysine-residue acetyltransferase] S-acetyldihydrolipoyllysine + Thiamin diphosphate (R03270, EC 1.2.4.1). Catalysed by pyruvate dehydrogenase E1 component: BMASAVP1_1634, aceE.
Step 3: [Dihydrolipoyllysine-residue acetyltransferase] S-acetyldihydrolipoyllysine <=> Acetyl-CoA + Enzyme N6-(dihydrolipoyl)lysine. Acetyl-CoA + Enzyme N6-(dihydrolipoyl)lysine <=> CoA + [Dihydrolipoyllysine-residue acetyltransferase] S-acetyldihydrolipoyllysine (R02569, EC 2.3.1.12). Catalysed by pyruvate dehydrogenase E2 component (dihydrolipoyllysine-residue acetyltransferase): aceF (BMASAVP1_A2229).
  Alternative to steps 1-3: Pyruvate => Acetyl-CoA. Pyruvate + CoA + NAD+ <=> Acetyl-CoA + CO2 + NADH + H+ (R00209, EC 1.2.1.104). Catalysed by pyruvate dehydrogenase E1 component: BMASAVP1_1634, aceE; dihydrolipoyl dehydrogenase: lpdA, BMASAVP1_1033, BMASAVP1_A1496; pyruvate dehydrogenase E2 component (dihydrolipoyllysine-residue acetyltransferase): aceF.
Step 4: Enzyme N6-(dihydrolipoyl)lysine <=> Enzyme N6-(lipoyl)lysine. Reaction R07618 (lpdA, BMASAVP1_1033, BMASAVP1_A1496), as in step 6 of module M00009.

[Further reactions]
  Oxaloacetate => Phosphoenolpyruvate. GTP + Oxaloacetate <=> GDP + Phosphoenolpyruvate + CO2 (R00431, EC 4.1.1.32). Catalysed by phosphoenolpyruvate carboxykinase (GTP): pckG (BMASAVP1_A1250).
  Oxaloacetate => Phosphoenolpyruvate. ITP + Oxaloacetate <=> IDP + Phosphoenolpyruvate + CO2 (R00726, EC 4.1.1.32). Catalysed by phosphoenolpyruvate carboxykinase (GTP): pckG.

[Modules complete in this genome]
  Citrate cycle, first carbon oxidation, oxaloacetate => 2-oxoglutarate (M00010)
  Citrate cycle, second carbon oxidation, 2-oxoglutarate => oxaloacetate (M00011)
  Gluconeogenesis, oxaloacetate => fructose-6P (M00003)
  Citrate cycle (TCA cycle, Krebs cycle) (M00009)
  Pyruvate oxidation, pyruvate => acetyl-CoA (M00307)
  Methylcitrate cycle (M00982)
